A KEGG organism pathway
Organism: Mesomycoplasma hyopneumoniae J (Prokaryotes > Bacteria > Mycoplasmatota > Mesomycoplasma)
Derived from the reference map by orthology, which does not show that the pathway is active here.

[Reaction sequence 1]
(1) Glycerone phosphate <=> D-Glyceraldehyde 3-phosphate. D-Glyceraldehyde 3-phosphate <=> Glycerone phosphate (R01015, EC 5.3.1.1). Catalysed by triosephosphate isomerase (TIM): tpiA (MHJ_0099).
(2) D-Glyceraldehyde 3-phosphate <=> 3-Phospho-D-glyceroyl phosphate. D-Glyceraldehyde 3-phosphate + Orthophosphate + NAD+ <=> 3-Phospho-D-glyceroyl phosphate + NADH + H+ (R01061, EC 1.2.1.12). Catalysed by glyceraldehyde 3-phosphate dehydrogenase (phosphorylating): gap (MHJ_0031).
(3) 3-Phospho-D-glyceroyl phosphate <=> 3-Phospho-D-glycerate. ATP + 3-Phospho-D-glycerate <=> ADP + 3-Phospho-D-glyceroyl phosphate (R01512, EC 2.7.2.3). Catalysed by phosphoglycerate kinase: pgk (MHJ_0487).
(4) 3-Phospho-D-glycerate <=> 2-Phospho-D-glycerate. 2-Phospho-D-glycerate <=> 3-Phospho-D-glycerate (R01518, EC 5.4.2.12). Catalysed by 2,3-bisphosphoglycerate-independent phosphoglycerate mutase: pgm (MHJ_0595).
(5) 2-Phospho-D-glycerate <=> Phosphoenolpyruvate. 2-Phospho-D-glycerate <=> Phosphoenolpyruvate + H2O (R00658, EC 4.2.1.11). Catalysed by enolase 1/2/3: eno (MHJ_0242).
(6) Phosphoenolpyruvate => Pyruvate. ATP + Pyruvate <=> ADP + Phosphoenolpyruvate (R00200, EC 2.7.1.40). Catalysed by pyruvate kinase: pyk (MHJ_0122).

[Reaction sequence 2 (genes listed for only part of it)]
(1) D-Fructose 6-phosphate + D-Glyceraldehyde 3-phosphate <=> D-Erythrose 4-phosphate + D-Xylulose 5-phosphate (R01067, EC 2.2.1.1). Catalysed by transketolase: tkt (MHJ_0426).
(2) D-Erythrose 4-phosphate + D-Fructose 6-phosphate <=> Sedoheptulose 7-phosphate + D-Glyceraldehyde 3-phosphate. Reaction R08575. No gene is listed for this step.
(3) Sedoheptulose 7-phosphate + D-Glyceraldehyde 3-phosphate <=> D-Ribose 5-phosphate + D-Xylulose 5-phosphate (R01641, EC 2.2.1.1). Catalysed by transketolase: tkt.
(4) D-Xylulose 5-phosphate <=> D-Ribulose 5-phosphate. D-Ribulose 5-phosphate <=> D-Xylulose 5-phosphate (R01529, EC 5.1.3.1). Catalysed by ribulose-phosphate 3-epimerase: rpe (MHJ_0147), MHJ_0560.
(5) D-Ribulose 5-phosphate <=> D-Ribose 5-phosphate. D-Ribose 5-phosphate <=> D-Ribulose 5-phosphate (R01056, EC 5.3.1.6). Catalysed by ribose 5-phosphate isomerase B: rpiB (MHJ_0578).

[Reaction sequence 3 (genes listed for only part of it)]
(1) D-Ribulose 5-phosphate + Formaldehyde <=> D-arabino-Hex-3-ulose 6-phosphate. Reaction R05338. No gene is listed for this step.
(2) D-arabino-Hex-3-ulose 6-phosphate <=> D-Fructose 6-phosphate. Reaction R05339. No gene is listed for this step.
(3) D-Fructose 6-phosphate <=> D-Fructose 1,6-bisphosphate. ATP + D-Fructose 6-phosphate <=> ADP + D-Fructose 1,6-bisphosphate (R00756, EC 2.7.1.11). Catalysed by 6-phosphofructokinase 1: pfkA (MHJ_0107).
(4) D-Fructose 1,6-bisphosphate <=> D-Glyceraldehyde 3-phosphate. D-Fructose 1,6-bisphosphate <=> Glycerone phosphate + D-Glyceraldehyde 3-phosphate (R01068, EC 4.1.2.13). Catalysed by fructose-bisphosphate aldolase, class II: fba (MHJ_0014), fba-1 (MHJ_0574).

[Further reactions]
L-Methionine => S-Adenosyl-L-methionine. Orthophosphate + Diphosphate + S-Adenosyl-L-methionine <=> ATP + L-Methionine + H2O (R00177, EC 2.5.1.6). Catalysed by S-adenosylmethionine synthetase: metK (MHJ_0448).
S-Adenosyl-L-homocysteine => S-Ribosyl-L-homocysteine. S-Adenosyl-L-homocysteine + H2O <=> S-Ribosyl-L-homocysteine + Adenine (R00194, EC 3.2.2.9). Catalysed by adenosylhomocysteine nucleosidase: pfs (MHJ_0472).
D-Ribose 5-phosphate => 5-Phospho-alpha-D-ribose 1-diphosphate. ATP + D-Ribose 5-phosphate <=> AMP + 5-Phospho-alpha-D-ribose 1-diphosphate (R01049, EC 2.7.6.1). Catalysed by ribose-phosphate pyrophosphokinase: prsA (MHJ_0654).
Glycine <=> L-Serine. 5,10-Methylenetetrahydrofolate + Glycine + H2O <=> Tetrahydrofolate + L-Serine (R00945, EC 2.1.2.1). Catalysed by glycine hydroxymethyltransferase: glyA (MHJ_0218).

The pathway described above: Biosynthesis of amino acids - Mesomycoplasma hyopneumoniae J
KEGG pathway mhj01230
Class: Pathway map

[Modules complete in this genome]
Glycolysis, core module involving three-carbon compounds (M00002)
PRPP biosynthesis, ribose-5P => PRPP (M00005)
